One subsystem of filtered-Reactions.tbl (DriesClose/Validation-PaRMMoSaHN), a genome-scale metabolic model of an organism or community that the file does not name: 5 reactions and 3 genes.

1. 5,10-methylenetetrahydrofolate:NADP+ oxidoreductase, EC 1.5.1.5
   NADP + 5-10-Methylenetetrahydrofolate <=> NADPH + 5-10-Methenyltetrahydrofolate  (cytosol)
   Genes: KDHFCO_08795

2. 5,10-Methenyltetrahydrofolate 5-hydrolase(decyclizing), EC 3.5.4.9
   H2O + 5-10-Methenyltetrahydrofolate <=> H+ + 10-Formyltetrahydrofolate  (cytosol)
   Genes: KDHFCO_08795

3. Formate:tetrahydrofolate ligase (ADP-forming), EC 6.3.4.3
   ATP + Formate + Tetrahydrofolate => Phosphate + ADP + 10-Formyltetrahydrofolate  (cytosol)
   Genes: KDHFCO_08270

4. 5,10-Methylenetetrahydrofolate:glycine hydroxymethyltransferase, EC 2.1.2.1
   H2O + Glycine + 5-10-Methylenetetrahydrofolate <=> L-Serine + Tetrahydrofolate  (cytosol)
   Genes: KDHFCO_02995

5. 5,10-methylenetetrahydromethanopterin:glycine hydroxymethyltransferase, EC 2.1.2.1
   L-Serine + H4MPT => H2O + Glycine + 5,10-Methylenetetrahydromethanopterin  (cytosol)
   Genes: KDHFCO_02995 Closed in the default model.

Subsystem: folate transformations I